Pathway: Valine, leucine and isoleucine biosynthesis - Helicobacter pylori J99
KEGG pathway hpj00290
Organism: Helicobacter pylori J99 (Prokaryotes > Bacteria > Campylobacterota > Helicobacter)
Projected from a reference pathway through KEGG orthologs, so not all of it need apply to this organism.
Class: Metabolism > Amino acid metabolism

Valine/isoleucine biosynthesis, pyruvate => valine / 2-oxobutanoate => isoleucine (module M00019, partly present)
(1) Pyruvate => (S)-2-Acetolactate. Reaction R00226. No gene is listed for this step.
(2) (S)-2-Acetolactate <=> 3-Hydroxy-3-methyl-2-oxobutanoic acid (R05071, EC 1.1.1.86). Catalysed by ketol-acid reductoisomerase: ilvC (jhp_0313).
(3) 3-Hydroxy-3-methyl-2-oxobutanoic acid <=> (R)-2,3-Dihydroxy-3-methylbutanoate. (R)-2,3-Dihydroxy-3-methylbutanoate + NADP+ <=> 3-Hydroxy-3-methyl-2-oxobutanoic acid + NADPH + H+ (R04440, EC 1.1.1.86). Catalysed by ketol-acid reductoisomerase: ilvC.
- Alternative to steps 2-3: (S)-2-Acetolactate => (R)-2,3-Dihydroxy-3-methylbutanoate. (R)-2,3-Dihydroxy-3-methylbutanoate + NADP+ <=> (S)-2-Acetolactate + NADPH + H+ (R04439, EC 1.1.1.86). Catalysed by ketol-acid reductoisomerase: ilvC.
(4) (R)-2,3-Dihydroxy-3-methylbutanoate => 3-Methyl-2-oxobutanoic acid. Reaction R04441. No gene is listed for this step.
(5) 3-Methyl-2-oxobutanoic acid => L-Valine. L-Valine + 2-Oxoglutarate <=> 3-Methyl-2-oxobutanoic acid + L-Glutamate (R01214, EC 2.6.1.42). Catalysed by branched-chain amino acid aminotransferase: ilvE (jhp_1361).
(6) New starting compound: 2-Oxobutanoate => (S)-2-Aceto-2-hydroxybutanoate. Reaction R08648. No gene is listed for this step.
(7) (S)-2-Aceto-2-hydroxybutanoate <=> (R)-3-Hydroxy-3-methyl-2-oxopentanoate (R05069, EC 1.1.1.86). Catalysed by ketol-acid reductoisomerase: ilvC.
(8) (R)-3-Hydroxy-3-methyl-2-oxopentanoate <=> (R)-2,3-Dihydroxy-3-methylpentanoate. (R)-2,3-Dihydroxy-3-methylpentanoate + NADP+ <=> (R)-3-Hydroxy-3-methyl-2-oxopentanoate + NADPH + H+ (R05068, EC 1.1.1.86). Catalysed by ketol-acid reductoisomerase: ilvC.
(9) (R)-2,3-Dihydroxy-3-methylpentanoate => (S)-3-Methyl-2-oxopentanoic acid. Reaction R05070. No gene is listed for this step.
(10) (S)-3-Methyl-2-oxopentanoic acid => L-Isoleucine. L-Isoleucine + 2-Oxoglutarate <=> (S)-3-Methyl-2-oxopentanoic acid + L-Glutamate (R02199, EC 2.6.1.42). Catalysed by branched-chain amino acid aminotransferase: ilvE.

Further reactions
- L-Leucine <=> 4-Methyl-2-oxopentanoate. L-Leucine + 2-Oxoglutarate <=> 4-Methyl-2-oxopentanoate + L-Glutamate (R01090, EC 2.6.1.42). Catalysed by branched-chain amino acid aminotransferase: ilvE.
